AGORA2 Aggregatibacter aphrophilus W10433: Alanine and aspartate metabolism
Organism: Aggregatibacter aphrophilus W10433
8 reactions and 9 genes.

1. Alanine Racemase (ALAR), EC 5.1.1.1
   L-alanine ⇌ D-alanine  (cytosol)
   Genes: Aggregatibacter_aphrophilus_W10433__.RAST.CDS.1544
   Rhea 20252; KEGG R00401; MetaNetX MNXR95693

2. D-alanine--D-alanine ligase (EC 6.3.2.4) (ALAALA)
   2 D-alanine + ATP → ADP + D-Alanyl-D-alanine + H+ + phosphate  (cytosol)
   MetaNetX MNXR614

3. Argininosuccinate Lyase (ARGSL), EC 4.3.2.1
   N(omega)-(L-Arginino)succinate ⇌ L-arginine + Fumarate  (cytosol)
   Genes: Aggregatibacter_aphrophilus_W10433__.RAST.CDS.991
   Rhea 24023; KEGG R01086; MetaNetX MNXR95948

4. Argininosuccinate Synthase (ARGSS), EC 6.3.4.5
   L-aspartate + ATP + L-citrulline → AMP + N(omega)-(L-Arginino)succinate + H+ + Diphosphate  (cytosol)
   Genes: Aggregatibacter_aphrophilus_W10433__.RAST.CDS.1350
   Rhea 10935; KEGG R01954; MetaNetX MNXR95949

5. asparagine synthetase (ASNS2), EC 6.3.1.1
   L-aspartate + ATP + Ammonium → AMP + L-asparagine + H+ + Diphosphate  (cytosol)
   Genes: Aggregatibacter_aphrophilus_W10433__.RAST.CDS.667
   MetaNetX MNXR81756

6. L-Asparagine Amidohydrolase / Cyanoamino Acid Metabolism / Nitrogen Metabolism Ec:3.5.1.1 Ec:3.5.1.38 (r0127)
   L-asparagine + H2O → L-aspartate + Ammonium  (cytosol)
   Genes: Aggregatibacter_aphrophilus_W10433__.RAST.CDS.921
   MetaNetX MNXR81754

7. L-aspartase (ASPT), EC 4.3.1.1
   L-aspartate → Fumarate + Ammonium  (cytosol)
   Genes: Aggregatibacter_aphrophilus_W10433__.RAST.CDS.241
   Rhea 16604; KEGG R00490; MetaNetX MNXR96099

8. Aspartate Transaminase (ASPTA), EC 2.6.1.1
   2-Oxoglutarate + L-aspartate ⇌ L-glutamate + Oxaloacetate  (cytosol)
   Genes: Aggregatibacter_aphrophilus_W10433__.RAST.CDS.1639 or Aggregatibacter_aphrophilus_W10433__.RAST.CDS.1377 or Aggregatibacter_aphrophilus_W10433__.RAST.CDS.904
   Rhea 21827; KEGG R00355; MetaNetX MNXR96079

Genes: Aggregatibacter_aphrophilus_W10433__.RAST.CDS.1544, Aggregatibacter_aphrophilus_W10433__.RAST.CDS.991, Aggregatibacter_aphrophilus_W10433__.RAST.CDS.1350, Aggregatibacter_aphrophilus_W10433__.RAST.CDS.667, Aggregatibacter_aphrophilus_W10433__.RAST.CDS.241, Aggregatibacter_aphrophilus_W10433__.RAST.CDS.1639, Aggregatibacter_aphrophilus_W10433__.RAST.CDS.1377, Aggregatibacter_aphrophilus_W10433__.RAST.CDS.904, Aggregatibacter_aphrophilus_W10433__.RAST.CDS.921